Steroid metabolism in Escherichia coli KTE229
Subsystem of AGORA2 Escherichia coli KTE229, a genome-scale metabolic model of Escherichia coli KTE229, version 2.01. It holds 3 reactions and 6 genes.

1. 3alpha,7alpha,24-trihydroxy-5beta-cholestanoyl-CoA oxidoreductase (NAD)
   25(S)-trihydroxycoprostanoyl-CoA + NAD+ ⇌ 3a,7a-Dihydroxy-5b-24-oxocholestanoyl-CoA + H+ + NADH  (cytosol)
   Genes: A17W_RS10220 or A17W_RS18595

2. 11-Deoxycorticosterone ketol-isomerase
   11-deoxycorticosterone ⇌ 20-Hydroxy-3-oxopregn-4-en-21-al  (cytosol)
   Genes: A17W_RS15905 or WP_001622374.1

3. Steryl-Sulfatase, EC 3.1.6.2
   3beta-hydroxyandrost-5-en-17-one 3-sulfate(1-) + H2O → 3beta-hydroxyandrost-5-en-17-one + H+ + sulfate  (cytosol)
   Genes: A17W_RS0124700 or A17W_RS26895
   KEGG R03404; MetaNetX MNXR104605